Nicotinate and nicotinamide metabolism in an organism or community that the file does not name
Subsystem of SRR9205619.asm1 (Gibbons-Lab/2021_microbiome_course_data), a genome-scale metabolic model of an organism or community that the file does not name. It holds 3 reactions and 2 genes.
The model file names no subsystems; reactions are grouped by the subsystem or pathway that their identifiers have in BiGG, VMH, KEGG or MetaCyc, so a group may be only a fragment of its pathway.

1. L-aspartate oxidase (ASPO2), EC 1.4.1.21
   L-Aspartate + NAD+ → 2 H+ + Iminoaspartate + NADH  (cytosol)
   Genes: k141_1330_1 or k141_2736_35

2. L-aspartate oxidase (ASPO2y), EC 1.4.1.21
   L-Aspartate + NADP+ → 2 H+ + Iminoaspartate + NADPH  (cytosol)
   Genes: k141_2736_35

3. NAPRTase (rev) (NAPRT), EC 2.4.2.11
   H+ + Nicotinate + 5-Phospho-alpha-D-ribose 1-diphosphate ⇌ Nicotinate D-ribonucleotide + Diphosphate  (cytosol)

Genes: k141_1330_1, k141_2736_35